Valine, leucine, and isoleucine metabolism in Komagataella phaffii GS115
Subsystem of modelPP_Inulinase (edkerk/pcSecYeastSpecies), a genome-scale metabolic model of Komagataella phaffii GS115. It holds 8 reactions.
The model file names no subsystems; reactions are grouped by the subsystem or pathway that their identifiers have in BiGG, VMH, KEGG or MetaCyc, so a group may be only a fragment of its pathway.

1. acyl-CoA dehydrogenase (isovaleryl-CoA), mitochondrial, EC 1.3.8.4, 1.3.8.7, 1.3.99.10
   NAD+ + 3-Methylbutanoyl-CoA -> H+ + NADH + 3-Methylcrotonyl-CoA  (mitochondrion)

2. methylcrotonoyl-CoA carboxylase, mitochondrial, EC 6.4.1.4
   ATP + Bicarbonate + 3-Methylcrotonyl-CoA -> H+ + Phosphate + ADP + 3-Methylglutaconyl-CoA  (mitochondrion)

3. methylglutaconyl-CoA hydratase (reversible), mitochondrial, EC 4.2.1.18
   H2O + 3-Methylglutaconyl-CoA <-> Hydroxymethylglutaryl-CoA  (mitochondrion)

4. acyl-CoA dehydrogenase (isobutyryl-CoA), mitochondrial, EC 1.3.8, 1.3.99.3
   NAD+ + 2-Methylpropanoyl-CoA -> H+ + NADH + 2-Methylprop-2-enoyl-CoA  (mitochondrion)

5. 3-hydroxyacyl-CoA dehydratase (3-hydroxyisobutyryl-CoA) (mitochondria), EC 4.2.1.17
   H2O + 2-Methylprop-2-enoyl-CoA -> (S)-3-Hydroxyisobutyryl-CoA  (mitochondrion)

6. Dihydroxy-acid dehydratase (2,3-dihydroxy-3-methylpentanoate), EC 4.2.1.9
   (R)-2,3-Dihydroxy-3-methylpentanoate -> H2O + (S)-3-Methyl-2-oxopentanoate  (cytoplasm) Closed in the default model.

7. 3-hydroxyacyl-CoA dehydrogenase (2-Methylacetoacetyl-CoA), mitochondrial, EC 1.1.1.178, 1.1.1.35
   NAD+ + (2S,3S)-3-Hydroxy-2-methylbutanoyl-CoA <-> H+ + NADH + 2-Methylacetoacetyl-CoA  (mitochondrion)

8. 3-hydroxyisobutyrate dehydrogenase, mitochondrial, EC 1.1.1.31
   NAD+ + (S)-3-Hydroxyisobutyrate <-> H+ + NADH + (S)-Methylmalonate semialdehyde  (mitochondrion)